One subsystem of Marinobacter-adhaerens-HP15-LB (27410/course-materials), a genome-scale metabolic model of Marinobacter adhaerens HP15: 20 reactions and 22 genes.
The model file names no subsystems; reactions are grouped by the subsystem or pathway that their identifiers have in BiGG, VMH, KEGG or MetaCyc, so a group may be only a fragment of its pathway.

1. Adenylosuccinate synthase, EC 6.3.4.4
   L-Aspartate + GTP + IMP → N6-(1,2-Dicarboxyethyl)-AMP + GDP + 2 H+ + Phosphate  (cytosol)
   Genes: KQ249_RS16605

2. Adenylsuccinate lyase, EC 4.3.2.2
   N6-(1,2-Dicarboxyethyl)-AMP ⇌ AMP + Fumarate  (cytosol)
   Genes: purB

3. Adenylosuccinate lyase, EC 4.3.2.2
   (S)-2-[5-Amino-1-(5-phospho-D-ribosyl)imidazole-4-carboxamido]succinate ⇌ 5-Amino-1-(5-Phospho-D-ribosyl)imidazole-4-carboxamide + Fumarate  (cytosol)
   Genes: purB

4. Phosphoribosylaminoimidazolecarboxamide formyltransferase, EC 2.1.2.3
   10-Formyltetrahydrofolate + 5-Amino-1-(5-Phospho-D-ribosyl)imidazole-4-carboxamide ⇌ 5-Formamido-1-(5-phospho-D-ribosyl)imidazole-4-carboxamide + 5,6,7,8-Tetrahydrofolate  (cytosol)
   Genes: purH

5. IMP cyclohydrolase, EC 3.5.4.10
   H2O + IMP ⇌ 5-Formamido-1-(5-phospho-D-ribosyl)imidazole-4-carboxamide  (cytosol)
   Genes: purH

6. Phosphoribosylglycinamide formyltransferase, EC 2.1.2.2
   10-Formyltetrahydrofolate + N1-(5-Phospho-D-ribosyl)glycinamide ⇌ N2-Formyl-N1-(5-phospho-D-ribosyl)glycinamide + H+ + 5,6,7,8-Tetrahydrofolate  (cytosol)
   Genes: purN

7. Phosphoribosylformylglycinamidine synthase, EC 6.3.5.3
   ATP + N2-Formyl-N1-(5-phospho-D-ribosyl)glycinamide + L-Glutamine + H2O → ADP + 2-(Formamido)-N1-(5-phospho-D-ribosyl)acetamidine + L-Glutamate + H+ + Phosphate  (cytosol)
   Genes: KQ249_RS08515 or purL

8. Phosphoribosylaminoimidazole synthase, EC 6.3.3.1
   ATP + 2-(Formamido)-N1-(5-phospho-D-ribosyl)acetamidine → ADP + 5-amino-1-(5-phospho-D-ribosyl)imidazole + 2 H+ + Phosphate  (cytosol)
   Genes: purM

9. Aspartate carbamoyltransferase, EC 2.1.3.2
   L-Aspartate + Carbamoyl phosphate → N-Carbamoyl-L-aspartate + H+ + Phosphate  (cytosol)
   Genes: KQ249_RS00855

10. Dihydroorotase, EC 3.5.2.3
   (S)-Dihydroorotate + H2O ⇌ N-Carbamoyl-L-aspartate + H+  (cytosol)
   Genes: pyrC or KQ249_RS00850

11. CTP synthase (glutamine), EC 6.3.4.2
   ATP + L-Glutamine + H2O + UTP → ADP + CTP + L-Glutamate + 2 H+ + Phosphate  (cytosol)
   Genes: KQ249_RS10500

12. Dihydoorotic acid dehydrogenase  irreversible, EC 1.3.99.11
   (S)-Dihydroorotate + O2 → Hydrogen peroxide + Orotate  (cytosol)
   Genes: KQ249_RS11040

13. Orotate phosphoribosyltransferase, EC 2.4.2.10
   Orotidine 5'-phosphate + Diphosphate ⇌ Orotate + 5-Phospho-alpha-D-ribose 1-diphosphate  (cytosol)
   Genes: pyrE

14. Glutamine phosphoribosyldiphosphate amidotransferase, EC 2.4.2.14
   L-Glutamine + H2O + 5-Phospho-alpha-D-ribose 1-diphosphate → L-Glutamate + Diphosphate + 5-Phospho-beta-D-ribosylamine  (cytosol)
   Genes: purF

15. Phosphoribosylglycinamide synthase, EC 6.3.4.13
   ATP + Glycine + 5-Phospho-beta-D-ribosylamine ⇌ ADP + N1-(5-Phospho-D-ribosyl)glycinamide + H+ + Phosphate  (cytosol)
   Genes: purD

16. GAR transformylase-T, EC 2.1.2.-
   ATP + Formate + N1-(5-Phospho-D-ribosyl)glycinamide → ADP + N2-Formyl-N1-(5-phospho-D-ribosyl)glycinamide + H+ + Phosphate  (cytosol)
   Genes: purT

17. IMP dehydrogenase, EC 1.1.1.205
   H2O + IMP + NAD+ → H+ + NADH + Xanthosine 5'-phosphate  (cytosol)
   Genes: guaB or KQ249_RS10410

18. GMP synthase, EC 6.3.5.2
   ATP + L-Glutamine + H2O + Xanthosine 5'-phosphate → AMP + L-Glutamate + GMP + 2 H+ + Diphosphate  (cytosol)
   Genes: guaA or KQ249_RS08630

19. Orotidine-5'-phosphate decarboxylase, EC 4.1.1.23
   H+ + Orotidine 5'-phosphate → CO2 + UMP  (cytosol)
   Genes: pyrF

20. Phosphoribosylaminoimidazolesuccinocarboxamide synthase, EC 6.3.2.6
   5-amino-1-(5-phospho-D-ribosyl)imidazole-4-carboxylate + L-Aspartate + ATP → (S)-2-[5-Amino-1-(5-phospho-D-ribosyl)imidazole-4-carboxamido]succinate + ADP + H+ + Phosphate  (cytosol)
   Genes: purC

Subsystem: Purine and Pyrimidine Biosynthesis